Organism: Mus musculus
Category: Metabolic

Description
A triglyceride (TG, triacylglycerol, TAG, or triacylglyceride) is an ester derived from glycerol and three fatty acids. Triglycerides are the main constituents of body fat in humans and other animals, as well as vegetable fat. They are also present in the blood to enable the bidirectional transference of adipose fat and blood glucose from the liver, and are a major component of human skin oils (Wikipedia). De novo biosynthesis of triglycerides is also known as the phosphatidic acid pathway, and it is mainly associated with the liver and adipose tissue. All membrane-localized enzymes are coloured dark green in the image. First, dihydroxyacetone phosphate (or glycerone phosphate) from glycolysis is used by the cytosolic enzyme glycerol-3-phosphate dehydrogenase [NAD(+)] to synthesize sn-glycerol 3-phosphate. Second, the mitochondrial outer membrane enzyme glycerol-3-phosphate acyltransferase esterifies an acyl-group to the sn-1 position of sn-glycerol 3-phosphate to form 1-acyl-sn-glycerol 3-phosphate (lysophosphatidic acid or LPA). The next three steps are localized to the endoplasmic reticulum membrane. The enzyme 1-acyl-sn-glycerol-3-phosphate acyltransferase converts LPA into phosphatidic acid (1,2-diacyl-sn-glycerol 3-phosphate) by esterifying an acyl-group to the sn-2 position of the glycerol backbone. Next, magnesium-dependent phosphatidate phosphatase catalyzes the conversion of phosphatidic acid into diacylglycerol. Last, the enzyme diacylglycerol O-acyltransferase synthesizes triacylglycerol from diacylglycerol and a fatty acyl-CoA.

Reactions and transport
1. NADH + Dihydroxyacetone phosphate + Hydrogen Ion => NAD + Glycerol 3-phosphate; catalyst: Glycerol-3-phosphate dehydrogenase [NAD(+)], cytoplasmic (Gpd1)
2. Palmityl-CoA + Glycerol 3-phosphate => Coenzyme A + LPA(16:0/0:0); catalyst: Glycerol-3-phosphate acyltransferase 1, mitochondrial (Gpam)
3. Transport: LPA(16:0/0:0) [Mitochondrial Outer Membrane] => LPA(16:0/0:0) [Endoplasmic Reticulum Membrane]
4. Palmityl-CoA + LPA(16:0/0:0) => Coenzyme A + PA(16:0/16:0); catalyst: 1-acyl-sn-glycerol-3-phosphate acyltransferase beta (Agpat2)
5. Water + PA(16:0/16:0) => DG(16:0/16:0/0:0) + Phosphate; catalyst: Phosphatidate phosphatase LPIN1 (Lpin1)
6. DG(16:0/16:0/0:0) + Stearidonoyl-CoA => Coenzyme A + TG(16:0/16:0/18:4(6Z,9Z,12Z,15Z)); catalyst: Diacylglycerol O-acyltransferase 1 (Dgat1)

Linked pathways
Glycolysis via Dihydroxyacetone phosphate

Proteins
Diacylglycerol O-acyltransferase 1 (Dgat1, Q9Z2A7); Glycerol-3-phosphate acyltransferase 1, mitochondrial (Gpam, Q61586); Phosphatidate phosphatase LPIN1 (Lpin1, Q91ZP3); 1-acyl-sn-glycerol-3-phosphate acyltransferase beta (Agpat2, Q8K3K7); Glycerol-3-phosphate dehydrogenase [NAD(+)], cytoplasmic (Gpd1, P13707)

Metabolites
Coenzyme A; DG(16:0/16:0/0:0); Dihydroxyacetone phosphate; Glycerol 3-phosphate; Hydrogen Ion; LPA(16:0/0:0); NAD; NADH; PA(16:0/16:0); Palmityl-CoA; Phosphate; Stearidonoyl-CoA; TG(16:0/16:0/18:4(6Z,9Z,12Z,15Z)); Water

Pathway: De Novo Triacylglycerol Biosynthesis TG(16:0/16:0/18:4(6Z,9Z,12Z,15Z)) (SMP0065130, PW066140)